Histidine metabolism in Clostridium sp. (strain SY8519)
Subsystem of Path2Models BMID000000141899, a genome-scale metabolic model of Clostridium sp. (strain SY8519). It holds 11 reactions and 18 genes.
The model assigns no subsystems; reactions are grouped by the KEGG pathway of their KEGG reaction, so a group may be only a fragment of its pathway. Arrows are two-way because the pipeline did not curate directions.

1. 1-(5-phospho-D-ribosyl)-ATP:diphosphate phospho-alpha-D-ribosyl-transferase, EC 2.4.2.17
   ATP + 5-phosphoribosyl diphosphate <-> diphosphate(3-) + 1-(5-phospho-D-ribosyl)-ATP  (intracellular)
   Genes: CXIVA_22800 or CXIVA_22810 or MetaCyc_GHDR_2331_MONOMER

2. Phosphoribosyl-ATP pyrophosphohydrolase, EC 3.6.1.31
   H(+) + diphosphate(3-) + 1-(5-phosphoribosyl)-5'-AMP <-> 1-(5-phospho-D-ribosyl)-ATP + H2O  (intracellular)
   Genes: MetaCyc_GHDR_2330_MONOMER

3. 5-Amino-2-oxopentanoate:2-oxoglutarate aminotransferase, EC 2.6.1.9
   3-(imidazol-4-yl)-2-oxopropyl phosphate(2-) + L-glutamate <-> L-histidinol phosphate(1-) + 2-oxoglutarate  (intracellular)
   Genes: CXIVA_16580 or MetaCyc_GHDR_1702_MONOMER

4. L-Histidinol-phosphate phosphohydrolase, EC 3.1.3.15
   L-histidinol(1+) + phosphate <-> L-histidinol phosphate(1-) + H2O  (intracellular)
   Genes: CXIVA_24980 or MetaCyc_GHDR_2555_MONOMER

5. D-erythro-1-(Imidazol-4-yl)glycerol 3-phosphate hydro-lyase, EC 4.2.1.19
   3-(imidazol-4-yl)-2-oxopropyl phosphate(2-) + H2O <-> D-erythro-1-(imidazol-4-yl)glycerol 3-phosphate(2-)  (intracellular)
   Genes: CXIVA_22780 or MetaCyc_GHDR_2329_MONOMER

6. R04558, EC 2.4.2.-, 4.1.3.-
   H(+) + D-erythro-1-(imidazol-4-yl)glycerol 3-phosphate(2-) + 5-amino-1-(5-phospho-D-ribosyl)imidazole-4-carboxamide(2-) + L-glutamate <-> 5-[(5-phospho-1-deoxy-D-ribulos-1-ylimino)methylamino]-1-(5-phospho-D-ribosyl)imidazole-4-carboxamide + L-glutamine zwitterion  (intracellular)
   Genes: CXIVA_02780 or CXIVA_02790 or MetaCyc_GHDR_181_MONOMER or MetaCyc_GHDR_300_MONOMER

7. N-(5'-Phospho-D-ribosylformimino)-5-amino-1- (5''-phospho-D-ribosyl)-4-imidazolecarboxamide ketol-isomerase, EC 5.3.1.16
   1-(5-phospho-D-ribosyl)-5-[(5-phospho-D-ribosylamino)methylideneamino]imidazole-4-carboxamide(4-) <-> 5-[(5-phospho-1-deoxy-D-ribulos-1-ylimino)methylamino]-1-(5-phospho-D-ribosyl)imidazole-4-carboxamide  (intracellular)
   Genes: CXIVA_05560 or MetaCyc_GHDR_300_MONOMER

8. 1-(5-phospho-D-ribosyl)-AMP 1,6-hydrolase, EC 3.5.4.19
   1-(5-phospho-D-ribosyl)-5-[(5-phospho-D-ribosylamino)methylideneamino]imidazole-4-carboxamide(4-) <-> 1-(5-phosphoribosyl)-5'-AMP + H2O  (intracellular)
   Genes: MetaCyc_GHDR_2330_MONOMER

9. L-histidinal:NAD+ oxidoreductase, EC 1.1.1.23
   H2O + L-histidinal + NAD(+) <-> 2 H(+) + NADH(2-) + L-histidine zwitterion  (intracellular)
   Genes: CXIVA_22790 or MetaCyc_GHDR_2330_MONOMER

10. L-Histidinol:NAD+ oxidoreductase, EC 1.1.1.23
   H(+) + NADH(2-) + L-histidinal <-> L-histidinol(1+) + NAD(+)  (intracellular)
   Genes: CXIVA_22790 or MetaCyc_GHDR_2330_MONOMER

11. Imidazole acetaldehyde:NAD+ oxidoreductase, EC 1.2.1.3
   2 H(+) + NADH(2-) + imidazole-4-acetate <-> imidazole-4-acetaldehyde + H2O + NAD(+)  (intracellular)
   Genes: MetaCyc_GHDR_1644_MONOMER or MetaCyc_GHDR_2676_MONOMER

Genes: CXIVA_22800, CXIVA_22810, MetaCyc_GHDR_2331_MONOMER, CXIVA_22790, MetaCyc_GHDR_2330_MONOMER, CXIVA_24980, MetaCyc_GHDR_2555_MONOMER, CXIVA_16580, MetaCyc_GHDR_1702_MONOMER, CXIVA_22780, MetaCyc_GHDR_2329_MONOMER, CXIVA_05560, MetaCyc_GHDR_300_MONOMER, CXIVA_02780, CXIVA_02790, MetaCyc_GHDR_181_MONOMER, MetaCyc_GHDR_1644_MONOMER, MetaCyc_GHDR_2676_MONOMER